AGORA2 Cutibacterium acnes HL025PA1: Fructose and mannose metabolism
Organism: Cutibacterium acnes HL025PA1
19 reactions and 44 genes.

- D-Allose + ATP <=> ADP + D-Allose 6-phosphate + H+ in the cytosol. ATP:D-allose 6-phosphotransferase, encoded by WP_002520522.1.
- beta-D-Fructose 2-phosphate + H2O <=> D-Fructose + H+ + phosphate in the cytosol. D-Fructose 2-phosphate phosphatase, encoded by WP_032496928.1.
- ATP + D-Fructose => ADP + D-Fructose 6-phosphate + H+ in the cytosol. Hexokinase (D-Fructose:ATP) (EC 2.7.1.1, 2.7.1.4), no gene assigned.
- ADP + D-Fructose 6-phosphate <=> AMP + D-Fructose 1,6-bisphosphate + H+ in the cytosol. ADP:D-fructose-6-phosphate 1-phosphotransferase, encoded by HMPREF9587_RS04500 or WP_002536889.1 or WP_002515739.1 or HMPREF9587_RS08640.
- D-Mannose 6-phosphate <=> D-Fructose 6-phosphate in the cytosol. Mannose-6-Phosphate Isomerase (EC 5.3.1.8), encoded by (HMPREF9587_RS07440 or HMPREF9587_RS08595 or HMPREF9587_RS10675) or (WP_002520050.1 or WP_002515893.1).
- ATP + D-Fructose => ADP + D-Fructose 1-phosphate + H+ in the cytosol. Ketohexokinase (EC 2.7.1.3), encoded by HMPREF9587_RS00500.
- D-Fructose 1-phosphate <=> Dihydroxyacetone phosphate + D-Glyceraldehyde in the cytosol. D-Fructose 1-Phosphate D-Glyceraldehyde-3-Phosphate-Lyase (EC 4.1.2.13), encoded by HMPREF9587_RS07200.
- ATP + D-Glyceraldehyde => ADP + Glyceraldehyde 3-phosphate + H+ in the cytosol. Triokinase (EC 2.7.1.28), encoded by HMPREF9587_RS02845 or HMPREF9587_RS02795 or HMPREF9587_RS12750 or HMPREF9587_RS12820 or WP_073842130.1 or HMPREF9587_RS04615 or HMPREF9587_RS12155 or HMPREF9587_RS12815 or HMPREF9587_RS12020 or HMPREF9587_RS08300 or HMPREF9587_RS08765 or HMPREF9587_RS09730 or HMPREF9587_RS09390 or HMPREF9587_RS01185 or HMPREF9587_RS04920 or HMPREF9587_RS02855.
- D-glucose <=> D-Fructose in the cytosol. xylose isomerase (EC 5.3.1.5), encoded by WP_002516362.1 or HMPREF9587_RS07675.
- ATP + Erythritol <=> ADP + D-Erythritol 4-phosphate in the cytosol. ATP:erythritol 4-phosphotransferase, encoded by WP_002515920.1 or HMPREF9587_RS08325.
- L-fucose <=> L-fuculose in the cytosol. L-fucose isomerase (EC 5.3.1.25), encoded by HMPREF9587_RS01710 or HMPREF9587_RS01715.
- ATP + L-fucose => ADP + L-Fucose 1-phosphate + H+ in the cytosol. Fucokinase (EC 2.7.1.52), encoded by HMPREF9587_RS09265 or WP_007401097.1.
- GTP + H+ + D-Mannose 1-phosphate => GDP-alpha-D-mannose(2-) + Diphosphate in the cytosol. mannose-1-phosphate guanylyltransferase (EC 2.7.7.13), encoded by (HMPREF9587_RS00965 or WP_002516532.1) or (WP_002516532.1 or HMPREF9587_RS00965).
- GDP + H+ + D-Mannose 1-phosphate => GDP-alpha-D-mannose(2-) + phosphate in the cytosol. Mannose-1-Phosphate Guanylyltransferase (GDP) (EC 2.7.7.22), no gene assigned.
- D-Mannitol + NAD+ <=> H+ + D-Mannose + NADH in the cytosol. mannitol:NAD+ 1-oxidoreductase, encoded by WP_002518532.1.
- ATP + D-Mannose => ADP + H+ + D-Mannose 6-phosphate in the cytosol. Hexokinase (D-Mannose:ATP) (EC 2.7.1.1, 2.7.1.7), no gene assigned.
- D-Mannose 1-phosphate => D-Mannose 6-phosphate in the cytosol. Phosphomannomutase, irreversible, encoded by WP_002516528.1.
- NAD+ + D-glucitol => D-Fructose + H+ + NADH in the cytosol. D-Sorbitol Dehydrogenase (D-Fructose Producing) (EC 1.1.1.14, 1.1.1.15), encoded by HMPREF9587_RS03075.
- H2O + NAD+ + Salicylaldehyde <=> 2 H+ + NADH + Salicylic acid, o-Hydroxybenzoic acid in the cytosol. salicylaldehyde:NAD+ oxidoreductase, encoded by HMPREF9587_RS10085 or WP_002523027.1.

Genes: WP_002520522.1, HMPREF9587_RS04500, WP_002536889.1, WP_002515739.1, HMPREF9587_RS08640, WP_032496928.1, WP_002515920.1, HMPREF9587_RS08325, HMPREF9587_RS07200, HMPREF9587_RS01710, HMPREF9587_RS01715, HMPREF9587_RS09265, WP_007401097.1, HMPREF9587_RS00500, HMPREF9587_RS00965, WP_002516532.1, HMPREF9587_RS07440, HMPREF9587_RS08595, HMPREF9587_RS10675, WP_002520050.1, WP_002515893.1, WP_002518532.1, WP_002516528.1, HMPREF9587_RS03075, HMPREF9587_RS10085, WP_002523027.1, HMPREF9587_RS02845, HMPREF9587_RS02795, HMPREF9587_RS12750, HMPREF9587_RS12820, WP_073842130.1, HMPREF9587_RS04615, HMPREF9587_RS12155, HMPREF9587_RS12815, HMPREF9587_RS12020, HMPREF9587_RS08300, HMPREF9587_RS08765, HMPREF9587_RS09730, HMPREF9587_RS09390, HMPREF9587_RS01185, HMPREF9587_RS04920, HMPREF9587_RS02855, WP_002516362.1, HMPREF9587_RS07675